Retinol metabolism in Homo sapiens
Subsystem of blankName (saracardoso/Metabolic_Models), a genome-scale metabolic model of Homo sapiens. It holds 63 reactions and 99 genes.

reaction | equation | compartment | EC | gene rule | PMID
MAR06632 | NADP+ + retinol → H+ + NADPH + retinal | endoplasmic reticulum | 1.1.1.300 | RDH11 or DHRS9 or RDH8 or RDH10 or RDH12 or DHRS3 | - Closed in the default model.
MAR06647 | H2O + NAD+ + retinal → 2 H+ + NADH + retinoate | endoplasmic reticulum | 1.2.1.36 | ALDH1A2 or ALDH1A1 | - Closed in the default model.
MAR06658 | H+ + NADPH + O2 + retinoate → 18-hydroxy-all-trans-retinoate + H2O + NADP+ | endoplasmic reticulum | 1.14.14.1 | CYP3A43 or CYP2D6 or CYP3A5 or CYP2C18 or CYP2E1 or CYP2J2 or CYP19A1 or CYP1B1 or CYP2C9 or CYP2C8 or CYP1A1 or CYP1A2 or CYP4B1 or CYP2U1 or CYP3A4 or CYP3A7 or CYP2C19 or CYP2S1 or CYP4F11 or CYP4Z1 or CYP4F12 or CYP4X1 or CYP4F8 or CYP2B6 or CYP2F1 or CYP2A13 or CYP2A7 or CYP2A6 | 12091498, 10823918
MAR06660 | 9-cis-retinoate ⇌ retinoate | endoplasmic reticulum | - | - | 9647871
MAR06701 | H+ + NADPH + O2 + retinoate → 4-hydroxy-all-trans-retinoate + H2O + NADP+ | endoplasmic reticulum | 1.14.-.- | CYP26A1 | -
MAR06703 | 4-hydroxy-all-trans-retinoate + H+ + NADPH + O2 → 4-oxo-all-trans-retinoate + 2 H2O + NADP+ | endoplasmic reticulum | 1.14.-.- | CYP26B1 | -
MAR08713 | retinoate + UDP-glucuronate → retinoyl-glucuronide + UDP | endoplasmic reticulum | 2.4.1.17 | UGT1A1 or UGT1A8 or UGT1A10 | -
MAR06649 | H+ + NADPH + O2 + retinal → 4-OH-retinal + H2O + NADP+ | endoplasmic reticulum | 1.14.14.1 | CYP1A2 | 9647871
MAR06650 | retinal → 9-cis-retinal | endoplasmic reticulum | - | RBP2 or RBP1 | 9647871
MAR06652 | 9-cis-retinal + H2O + NAD+ → 9-cis-retinoate + 2 H+ + NADH | endoplasmic reticulum | 1.2.1.36 | ALDH1A2 or ALDH1A1 | 11007799, 11279029, 10559215 Closed in the default model.
MAR06665 | 9-cis-retinoate + NADPH + O2 → 4-oxo-9-cis-retinoate + H+ + H2O + NADP+ | endoplasmic reticulum | 1.14.-.- | CYP26B1 | 12091498, 10823918
MAR06669 | 4-oxo-9-cis-retinoate + UDP-glucuronate → 4-oxo-9-cis-retinoyl-beta-glucuronide + UDP | endoplasmic reticulum | 2.4.1.17 | UGT2B10 or UGT2A3 or UGT2B28 or UGT3A1 or UGT2B4 or UGT1A6 or UGT3A2 or UGT2B7 or UGT2A1 or UGT2B15 or UGT2B17 or UGT2B11 or UGT1A5 or UGT1A9 or UGT1A1 or UGT1A8 or UGT1A10 or UGT1A3 or UGT1A7 or UGT1A4 | 8295481
MAR06654 | 9-cis-retinal + H+ + NADPH + O2 → 4-OH-9-cis-retinal + H2O + NADP+ | endoplasmic reticulum | 1.14.14.1 | CYP1A2 | 9647871
MAR06656 | 4-OH-9-cis-retinal + H+ + NADPH + O2 → 4-oxo-9-cis-retinal + 2 H2O + NADP+ | endoplasmic reticulum | 1.14.14.1 | CYP1A2 | -
MAR06673 | 13-cis-retinal ⇌ retinal | endoplasmic reticulum | - | - | 9647871
MAR06633 | NAD+ + retinol → H+ + NADH + retinal | endoplasmic reticulum | 1.1.1.1, 1.1.1.105 | HSD17B6 or RDH5 or ADHFE1 or SDR16C5 or ADH6 or ADH1A or ADH7 or ADH1B or ADH5 or ADH4 or ADH1C | -
MAR06636 | H2O + retinyl-ester → H+ + retinol + fatty acid pool | cytosol | 3.1.1.1, 3.1.1.3 | PNPLA4 or LIPE or PNPLA3 or LIPG or AADAC or DAGLA or RBP4 or CES5A or DAGLB or LIPC or CEL or CES3 or CES2 or PNLIP or PNPLA2 or LIPF or PNLIPRP1 or CES1 or PNLIPRP3 or PNLIPRP2 | - Closed in the default model.
MAR06630 | NADP+ + retinol → H+ + NADPH + retinal | cytosol | 1.1.1.300 | RDH11 or DHRS9 or RDH8 or RDH10 or RDH12 or DHRS3 | - Closed in the default model.
MAR06646 | H2O + NAD+ + retinal → 2 H+ + NADH + retinoate | cytosol | 1.2.1.36 | ALDH1A2 or ALDH1A1 | - Closed in the default model.
MAR06657 | H+ + NADPH + O2 + retinoate → 18-hydroxy-all-trans-retinoate + H2O + NADP+ | cytosol | 1.14.14.1 | CYP3A43 or CYP2D6 or CYP3A5 or CYP2C18 or CYP2E1 or CYP2J2 or CYP19A1 or CYP1B1 or CYP2C9 or CYP2C8 or CYP1A1 or CYP1A2 or CYP4B1 or CYP2U1 or CYP3A4 or CYP3A7 or CYP2C19 or CYP2S1 or CYP4F11 or CYP4Z1 or CYP4F12 or CYP4X1 or CYP4F8 or CYP2B6 or CYP2F1 or CYP2A13 or CYP2A7 or CYP2A6 | 12091498, 10823918
MAR06661 | 13-cis-retinoate ⇌ retinoate | cytosol | - | GSTM1 | 9647871
MAR06700 | H+ + NADPH + O2 + retinoate → 4-hydroxy-all-trans-retinoate + H2O + NADP+ | cytosol | 1.14.-.- | CYP26A1 | -
MAR06702 | 4-hydroxy-all-trans-retinoate + H+ + NADPH + O2 → 4-oxo-all-trans-retinoate + 2 H2O + NADP+ | cytosol | 1.14.-.- | CYP26B1 | -
MAR08698 | 2 H+ + NADPH + retinoate → H2O + NADP+ + retinal | cytosol | - | - | - Closed in the default model.
MAR06648 | H+ + NADPH + O2 + retinal → 4-OH-retinal + H2O + NADP+ | cytosol | 1.14.14.1 | CYP1A2 | 9647871
MAR06651 | retinal → 11-cis-retinal | cytosol | - | RBP2 or RBP1 | - Closed in the default model.
MAR06638 | 11-cis-retinal + H+ + NADH → 11-cis-retinol + NAD+ | cytosol | 1.1.1.105 | HSD17B6 or RDH5 or RDH16 or RLBP1 or DHRS4 or SDR16C5 or DHRS4L2 or RBP3 | - Closed in the default model.
MAR08711 | 11-cis-retinol ⇌ retinol | cytosol | - | - | -
MAR06631 | NAD+ + retinol → H+ + NADH + retinal | cytosol | 1.1.1.1, 1.1.1.105 | HSD17B6 or RDH5 or ADHFE1 or SDR16C5 or ADH6 or ADH1A or ADH7 or ADH1B or ADH5 or ADH4 or ADH1C | - Closed in the default model.
MAR06690 | APE + H+ + H2O ⇌ PE-LD pool + retinal | cytosol | - | - | -
MAR06691 | A2PE-H2 + H2O ⇌ APE + H+ + retinal | cytosol | - | - | -
MAR08702 | 9-cis-retinal ⇌ retinal | cytosol | - | - | -
MAR06634 | NADPH + O2 + retinol → 4-oxoretinol + H+ + H2O + NADP+ | cytosol | 1.14.-.- | CYP26A1 | -
MAR06641 | H+ + NADPH + O2 + retinol → 4-hydroxyvitamin A1 + H2O + NADP+ | cytosol | 1.14.-.- | CYP26B1 | 9581846
MAR06643 | retinol → 9-cis-retinol | cytosol | - | RBP2 or RBP1 | -
MAR06645 | retinol → 13-cis-retinol | cytosol | - | RBP2 or RBP1 | - Closed in the default model.
MAR08709 | 11-cis-retinal + H+ + NADPH → 11-cis-retinol + NADP+ | cytosol | 1.1.1.105 | HSD17B6 or RDH5 or RDH16 or RLBP1 or DHRS4 or SDR16C5 or DHRS4L2 or RBP3 | - Closed in the default model.
MAR08700 | H+ + NADPH + O2 + retinoate → 4-hydroxyretinoic acid + H2O + NADP+ | cytosol | - | CYP2J2 or CYP2C9 or CYP2C8 | - Closed in the default model.
MAR06637 | H2O + retinyl-ester → 11-cis-retinol + H+ + fatty acid pool | cytosol | 3.1.1.64 | RPE65 | - Closed in the default model.
MAR06642 | H+ + NADPH + O2 + retinol → 4-hydroxyvitamin A1 + H2O + NADP+ | endoplasmic reticulum | 1.14.-.- | CYP26B1 | 9581846
MAR06644 | 9-cis-retinal + H+ + NADH → 9-cis-retinol + NAD+ | cytosol | 1.1.1.105 | HSD17B6 or RDH5 or RDH16 or RLBP1 or DHRS4 or SDR16C5 or DHRS4L2 or RBP3 | - Closed in the default model.
MAR06653 | 9-cis-retinal + H+ + NADPH + O2 → 4-OH-9-cis-retinal + H2O + NADP+ | cytosol | 1.14.14.1 | CYP1A2 | 9647871
MAR06655 | 4-OH-9-cis-retinal + H+ + NADPH + O2 → 4-oxo-9-cis-retinal + 2 H2O + NADP+ | cytosol | 1.14.14.1 | CYP1A2 | -
MAR06659 | 9-cis-retinoate → retinoate | cytosol | - | - | 9647871 Closed in the default model.
MAR06664 | 9-cis-retinoate + NADPH + O2 → 4-oxo-9-cis-retinoate + H+ + H2O + NADP+ | cytosol | 1.14.-.- | CYP26B1 | 12091498, 10823918
MAR06668 | 4-oxo-9-cis-retinoate + UDP-glucuronate ⇌ 4-oxo-9-cis-retinoyl-beta-glucuronide + UDP | cytosol | 2.4.1.17 | UGT2B10 or UGT2A3 or UGT2B28 or UGT3A1 or UGT2B4 or UGT1A6 or UGT3A2 or UGT2B7 or UGT2A1 or UGT2B15 or UGT2B17 or UGT2B11 or UGT1A5 or UGT1A9 or UGT1A1 or UGT1A8 or UGT1A10 or UGT1A3 or UGT1A7 or UGT1A4 | 8295481
MAR06672 | 13-cis-retinal → retinal | cytosol | - | - | 9647871 Closed in the default model.
MAR06674 | 13-cis-retinal + H2O + NAD+ → 2 H+ + NADH + retinoate | endoplasmic reticulum | 1.2.1.36 | ALDH1A2 or ALDH1A1 | 10559215 Closed in the default model.
MAR06675 | 13-cis-retinal + H2O + NAD+ ⇌ 13-cis-retinoate + 2 H+ + NADH | cytosol | 1.2.1.36 | ALDH1A2 or ALDH1A1 | 10559215, 11007799
MAR06679 | 13-cis-retinoate + UDP-glucuronate → 13-cis-retinoyl-glucuronide + UDP | cytosol | 2.4.1.17 | UGT2B10 or UGT2A3 or UGT2B28 or UGT3A1 or UGT2B4 or UGT1A6 or UGT3A2 or UGT2B7 or UGT2A1 or UGT2B15 or UGT2B17 or UGT2B11 or UGT1A5 or UGT1A9 or UGT1A1 or UGT1A8 or UGT1A10 or UGT1A3 or UGT1A7 or UGT1A4 | 10702251
MAR06687 | 13-cis-retinoate + H+ + NADPH + O2 → 5,8-epoxy-13-cis-retinoate + H2O + NADP+ | cytosol | 1.14.-.- | CYP26B1 | 11221542
MAR06676 | 13-cis-retinal + H2O + NAD+ → 13-cis-retinoate + 2 H+ + NADH | endoplasmic reticulum | 1.2.1.36 | ALDH1A2 or ALDH1A1 | 10559215, 11007799 Closed in the default model.
MAR06662 | 13-cis-retinoate → retinoate | endoplasmic reticulum | - | - | 9647871 Closed in the default model.
MAR06680 | 13-cis-retinoate + UDP-glucuronate → 13-cis-retinoyl-beta-D-glucuronide + UDP | endoplasmic reticulum | 2.4.1.17 | UGT2B10 or UGT2A3 or UGT2B28 or UGT3A1 or UGT2B4 or UGT1A6 or UGT3A2 or UGT2B7 or UGT2A1 or UGT2B15 or UGT2B17 or UGT2B11 or UGT1A5 or UGT1A9 or UGT1A1 or UGT1A8 or UGT1A10 or UGT1A3 or UGT1A7 or UGT1A4 | 10702251
MAR06682 | 13-cis-retinoate + H+ + NADPH + O2 → 4-oxo-13-cis-retinoate + H2O + NADP+ | endoplasmic reticulum | 1.14.-.- | CYP26B1 | 12091498, 10823918
MAR08717 | 13-cis-retinoate + UDP-glucuronate → 13-cis-retinoyl-glucuronide + UDP | endoplasmic reticulum | 2.4.1.17 | UGT1A1 or UGT1A8 or UGT1A10 | - Closed in the default model.
MAR06677 | 13-cis-retinal + H+ + NADPH + O2 → 4-OH-13-cis-retinal + H2O + NADP+ | cytosol | 1.14.-.- | CYP26A1 | 9647871
MAR06678 | 13-cis-retinal + H+ + NADPH + O2 → 4-OH-13-cis-retinal + H2O + NADP+ | endoplasmic reticulum | 1.14.-.- | CYP26A1 | 9647871
MAR06692 | A2PE-H2 + FAD ⇌ A2PE + FADH2 | cytosol | - | - | -
MAR06693 | A2PE + H2O ⇌ H+ + N-retinylidene-N-retinylethanolamine + phosphatidate-LD-PE pool | cytosol | - | - | -
MAR08697 | beta-carotene + O2 → 2 retinal | cytosol | 3.1.6.14 | BCO1 | -
MAR08699 | 13-cis-retinal + H2O + NADP+ → 13-cis-retinoate + 2 H+ + NADPH | cytosol | - | - | - Closed in the default model.
MAR08710 | 13-cis-retinal + H+ + NADH → 13-cis-retinol + NAD+ | cytosol | 1.1.1.315 | RDH5 | - Closed in the default model.

Genes: RDH11, DHRS9, RDH8, RDH10, RDH12, DHRS3, HSD17B6, RDH5, ADHFE1, SDR16C5, ADH6, ADH1A, ADH7, ADH1B, ADH5, ADH4, ADH1C, CYP26A1, PNPLA4, LIPE, PNPLA3, LIPG, AADAC, DAGLA, RBP4, CES5A, DAGLB, LIPC, CEL, CES3, CES2, PNLIP, PNPLA2, LIPF, PNLIPRP1, CES1, PNLIPRP3, PNLIPRP2, RPE65, RDH16, RLBP1, DHRS4, DHRS4L2, RBP3, CYP26B1, RBP2, RBP1, ALDH1A2, ALDH1A1, CYP1A2, CYP3A43, CYP2D6, CYP3A5, CYP2C18, CYP2E1, CYP2J2, CYP19A1, CYP1B1, CYP2C9, CYP2C8, CYP1A1, CYP4B1, CYP2U1, CYP3A4, CYP3A7, CYP2C19, CYP2S1, CYP4F11, CYP4Z1, CYP4F12, CYP4X1, CYP4F8, CYP2B6, CYP2F1, CYP2A13, CYP2A7, CYP2A6, GSTM1, UGT2B10, UGT2A3, UGT2B28, UGT3A1, UGT2B4, UGT1A6, UGT3A2, UGT2B7, UGT2A1, UGT2B15, UGT2B17, UGT2B11, UGT1A5, UGT1A9, UGT1A1, UGT1A8, UGT1A10, UGT1A3, UGT1A7, UGT1A4, BCO1